methanofuran biosynthesis in an organism or community that the file does not name
Subsystem of bin17.fa_assembly.RAST.mdl (vicru93/Community-scale-metabolic-modelling-in-AD), a genome-scale metabolic model of an organism or community that the file does not name. It holds 6 reactions and 5 genes.
The model file names no subsystems; reactions are grouped by the subsystem or pathway that their identifiers have in BiGG, VMH, KEGG or MetaCyc, so a group may be only a fragment of its pathway.

1. [c0], EC 4.2.3.153
   2 Glyceraldehyde3-phosphate => 2 H2O + Phosphate + (4-formyl-2-furyl)methyl phosphate  (cytosol)
   Genes: bin17.fa_assembly.RAST.CDS.15

2. rxn47122_c0, EC 2.6.1.108
   L-Alanine + (4-formyl-2-furyl)methyl phosphate => Pyruvate + 2-methylamine-furan phosphate  (cytosol)

3. [c0], EC 2.7.4.31
   ATP + H+ + 2-methylamine-furan phosphate <=> ADP + 5-(aminomethyl)-3-furanmethanol diphosphate  (cytosol)
   Genes: bin17.fa_assembly.RAST.CDS.803 and bin17.fa_assembly.RAST.CDS.803_mRNA

4. [c0], EC 2.5.1.131
   (2S)-2-azaniumyl-5-{[2-(4-hydroxyphenyl)ethyl]amino}-5-oxopentanoate + 5-(aminomethyl)-3-furanmethanol diphosphate => PPi + H+ + (2S)-2-azaniumyl-5-{[2-(4-{[5-(azaniumylmethyl)furan-3-yl]methoxy}phenyl)ethyl]amino}-5-oxopentanoate  (cytosol)
   Genes: bin17.fa_assembly.RAST.CDS.647_mRNA and bin17.fa_assembly.RAST.CDS.647

5. rxn42902_c0
   2 L-Glutamate + (2S)-2-azaniumyl-5-{[2-(4-{[5-(azaniumylmethyl)furan-3-yl]methoxy}phenyl)ethyl]amino}-5-oxopentanoate => 2 H2O + methanofuran b  (cytosol)

6. rxn47516_c0, EC 6.3.4.24
   ATP + L-Glutamate + Tyramine => ADP + Phosphate + H+ + (2S)-2-azaniumyl-5-{[2-(4-hydroxyphenyl)ethyl]amino}-5-oxopentanoate  (cytosol)

Genes: bin17.fa_assembly.RAST.CDS.15, bin17.fa_assembly.RAST.CDS.803, bin17.fa_assembly.RAST.CDS.803_mRNA, bin17.fa_assembly.RAST.CDS.647_mRNA, bin17.fa_assembly.RAST.CDS.647